Pathway: Terpenoid backbone biosynthesis - Rhodococcus aetherivorans PSBB011
KEGG pathway raet00900
Organism: Rhodococcus aetherivorans PSBB011
Derived from the reference map by orthology, which does not show that the pathway is active here.
Only part of this genome's gene assignments is listed here.
Class: Metabolism > Metabolism of terpenoids and polyketides

Terpenoids, also known as isoprenoids, are a large class of natural products consisting of isoprene (C5) units. There are two biosynthetic pathways, the mevalonate pathway and the non-mevalonate pathway or the MEP/DOXP pathway, for the terpenoid building blocks: isopentenyl diphosphate (IPP) and dimethylallyl diphosphate (DMAPP). The action of prenyltransferases then generates higher-order building blocks: geranyl diphosphate (GPP), farsenyl diphosphate (FPP), and geranylgeranyl diphosphate (GGPP), which are the precursors of monoterpenoids (C10), sesquiterpenoids (C15), and diterpenoids (C20), respectively. Condensation of these building blocks gives rise to the precursors of sterols (C30) and carotenoids (C40). The MEP/DOXP pathway is absent in higher animals and fungi, but in green plants the MEP/DOXP and mevalonate pathways co-exist in separate cellular compartments. The MEP/DOXP pathway, operating in the plastids, is responsible for the formation of essential oil monoterpenes and linalyl acetate, some sesquiterpenes, diterpenes, and carotenoids and phytol. The mevalonate pathway, operating in the cytosol, gives rise to triterpenes, sterols, and most sesquiterpenes.

## Reactions
  2-C-Methyl-D-erythritol 2,4-cyclodiphosphate => 1-Hydroxy-2-methyl-2-butenyl 4-diphosphate. 2-C-Methyl-D-erythritol 2,4-cyclodiphosphate + 2 Reduced ferredoxin <=> 1-Hydroxy-2-methyl-2-butenyl 4-diphosphate + H2O + 2 Oxidized ferredoxin (R08689, EC 1.17.7.1). Catalysed by (E)-4-hydroxy-3-methylbut-2-enyl-diphosphate synthase: ispG (JQ505_19135).
  2-C-Methyl-D-erythritol 2,4-cyclodiphosphate => 1-Hydroxy-2-methyl-2-butenyl 4-diphosphate. 1-Hydroxy-2-methyl-2-butenyl 4-diphosphate + H2O + Oxidized flavodoxin <=> 2-C-Methyl-D-erythritol 2,4-cyclodiphosphate + Reduced flavodoxin (R10859, EC 1.17.7.3). Catalysed by (E)-4-hydroxy-3-methylbut-2-enyl-diphosphate synthase: ispG.
